bin1 (pavan-kumar-s/community_modelling): leucodelphinidin biosynthesis
Organism: an organism or community that the file does not name
8 reactions and 1 gene.

1. flavanone,2-oxoglutarate:oxygen oxidoreductase (3-hydroxylating), EC 1.14.11.9
   O2 + 2-Oxoglutarate + Naringenin -> CO2 + Succinate + Aromadendrin  (cytosol)
   Genes: NODE_1_1174171_1175169

2. flavanone,2-oxoglutarate:oxygen oxidoreductase (3-hydroxylating), EC 1.14.11.9
   O2 + 2-Oxoglutarate + Eriodictyol -> CO2 + Succinate + Taxifolin  (cytosol)
   Genes: NODE_1_1174171_1175169

3. flavanone,2-oxoglutarate:oxygen oxidoreductase (3-hydroxylating), EC 1.14.11.9
   O2 + 2-Oxoglutarate + Dihydrotricetin -> CO2 + Succinate + Ampelopsin  (cytosol)
   Genes: NODE_1_1174171_1175169

4. flavanone,2-oxoglutarate:oxygen oxidoreductase (3-hydroxylating), EC 1.14.11.9
   O2 + 2-Oxoglutarate + Flavanone -> CO2 + Succinate + Dihydroflavonol  (cytosol)
   Genes: NODE_1_1174171_1175169

5. flavanone,2-oxoglutarate:oxygen oxidoreductase (3-hydroxylating), EC 1.14.11.9
   O2 + 2-Oxoglutarate + Pinocembrin -> CO2 + Succinate + Pinobanksin  (cytosol)
   Genes: NODE_1_1174171_1175169

6. flavanone,2-oxoglutarate:oxygen oxidoreductase (3-hydroxylating), EC 1.14.11.9
   O2 + 2-Oxoglutarate + Liquiritigenin -> CO2 + Succinate + Garbanzol  (cytosol)
   Genes: NODE_1_1174171_1175169

7. flavanone,2-oxoglutarate:oxygen oxidoreductase (3-hydroxylating), EC 1.14.11.9
   O2 + 2-Oxoglutarate + Butin -> CO2 + Succinate + Fustin  (cytosol)
   Genes: NODE_1_1174171_1175169

8. flavanone,2-oxoglutarate:oxygen oxidoreductase (3-hydroxylating), EC 1.14.11.9
   O2 + 2-Oxoglutarate + (2S)-Flavanone -> CO2 + Succinate + Dihydroflavonol  (cytosol)
   Genes: NODE_1_1174171_1175169